Nucleotide sugar metabolism in Escherichia coli KTE83
Subsystem of AGORA2 Escherichia coli KTE83, a genome-scale metabolic model of Escherichia coli KTE83, version 2.01. It holds 6 reactions and 14 genes.

1. GTP:alpha-D-glucose-1-phosphate guanylyltransferase (AGPGT)
   D-Glucose 1-phosphate + GTP + H+ → GDP-glucose + Diphosphate  (cytosol)
   Genes: WP_000011612.1 or WP_000030761.1 or A1W1_RS16780 or A1W1_RS05040

2. CDP-3,6-dideoxy-D-glucose 2-epimerase (DDOGE)
   CDP-3,6-dideoxy-D-glucose ⇌ CDP-3,6-dideoxy-D-mannose  (cytosol)
   Genes: A1W1_RS00915 or WP_001306792.1

3. ADP:glucose-1-phosphate adenylyltransferase (G1PAT)
   ADP + D-Glucose 1-phosphate + H+ ⇌ ADP alpha-D-glucoside(2-) + phosphate  (cytosol)
   Genes: WP_001090392.1

4. Glucose-1-Phosphate Thymidylyltransferase (G1PTT), EC 2.7.7.24
   dTTP + D-Glucose 1-phosphate + H+ → dTDP-glucose(2-) + Diphosphate  (cytosol)
   Genes: A1W1_RS00900 or WP_000676063.1 or A1W1_RS0125440

5. DTDPglucose 4, 6-Dehydratase (TDPGDH), EC 4.2.1.46
   dTDP-glucose(2-) → dTDP-4-dehydro-6-deoxy-alpha-D-glucose(2-) + H2O  (cytosol)
   Genes: WP_001226594.1 or A1W1_RS00905

6. ADP:D-ribose-5-phosphate adenylyltransferase (R5PAT)
   ADP + H+ + alpha-D-Ribose 5-phosphate ⇌ ADPribose + phosphate  (cytosol)
   Genes: A1W1_RS20715 or WP_000859527.1